Efferocytosis - Massilia sp. NR 4-1
KEGG pathway mnr04148
Organism: Massilia sp. NR 4-1 (Prokaryotes > Bacteria > Betaproteobacteria > Massilia)
Projected from a reference pathway through KEGG orthologs, so not all of it need apply to this organism.
Class: Cellular Processes > Transport and catabolism

Genes:
- ACZ75_15755: arginase [K01476; EC 3.5.3.1]
- ACZ75_17695: ubiquinol-cytochrome C reductase [K00411; EC 7.1.1.8]
